Generated by homology with MetaCyc database (JunGeng/Microbiota-D3): poly(ribitol phosphate) wall teichoic acid biosynthesis I (B. subtilis)
Organism: Veillonella parvula DSM 2008
3 reactions and 3 genes.

- di-trans,octa-cis-undecaprenyl phosphate + UDP-N-acetyl-alpha-D-glucosamine → N-acetyl-alpha-D-glucosaminyldiphospho-ditrans,octacis-undecaprenol + UMP in the system. undecaprenyl-phosphate N-acetylglucosaminyl 1-phosphate transferase;UDP-N-acetylglucosaminemdashundecaprenyl-phosphate N-acetylglucosaminephosphotransferase (EC 2.7.8.33), encoded by CKV63_RS07960 [WP_012864792.1].
- N-acetyl-alpha-D-glucosaminyldiphospho-ditrans,octacis-undecaprenol + UDP-N-acetyl-alpha-D-mannosamine → ManNAc-GlcNAc-PP-undecaprenol + H+ + UDP in the system. N-acetylglucosaminyldiphosphoundecaprenol N-acetyl-beta-D-mannosaminyltransferase;UDP-N-acetylmannosamine transferase (EC 2.4.1.187), encoded by CKV63_RS05365 [WP_012864466.1].
- UDP-N-acetyl-alpha-D-glucosamine ⇌ UDP-N-acetyl-alpha-D-mannosamine in the system. UDP-N-acetylglucosamine 2-epimerase;UDP-N-acetyl glucosamine 2-epimerase (EC 5.1.3.14), encoded by wecB [WP_012864791.1].